blankName (saracardoso/Metabolic_Models): Beta oxidation of even-chain fatty acids (mitochondrial)
Organism: Homo sapiens
59 reactions and 13 genes.

reaction | equation | compartment | EC | gene rule | PMID
MAR03107 | docosanoyl-CoA + FAD → (2E)-docosenoyl-CoA + FADH2 | mitochondria | 1.3.8.7, 1.3.8.8, 1.3.8.9, 1.3.99.- | ACADVL or ACADL or ACADM or ACAD9 | -
MAR03108 | (2E)-docosenoyl-CoA + H2O → 3-hydroxydocosanoyl-CoA | mitochondria | 4.2.1.17 | HADHA and EHHADH and ECHS1 | -
MAR03109 | 3-hydroxydocosanoyl-CoA + NAD+ → 3-oxodocosanoyl-CoA + H+ + NADH | mitochondria | 1.1.1.35, 1.1.1.211 | HSD17B10 and HADHA and HADH | -
MAR03110 | 3-oxodocosanoyl-CoA + CoA → acetyl-CoA + eicosanoyl-CoA | mitochondria | 2.3.1.16, 1.1.1.211 | HADHA and HADHB and ACAA2 | -
MAR03111 | eicosanoyl-CoA + FAD → (2E)-eicosenoyl-CoA + FADH2 | mitochondria | 1.3.8.7, 1.3.8.8, 1.3.8.9, 1.3.99.- | ACADVL or ACADL or ACADM or ACAD9 | -
MAR03112 | (2E)-eicosenoyl-CoA + H2O → 3-hydroxyeicosanoyl-CoA | mitochondria | 4.2.1.17 | HADHA and EHHADH and ECHS1 | -
MAR03113 | 3-hydroxyeicosanoyl-CoA + NAD+ → 3-oxoeicosanoyl-CoA + H+ + NADH | mitochondria | 1.1.1.35, 1.1.1.211 | HSD17B10 and HADHA and HADH | -
MAR03114 | 3-oxoeicosanoyl-CoA + CoA → acetyl-CoA + stearoyl-CoA | mitochondria | 2.3.1.16, 1.1.1.211 | HADHA and HADHB and ACAA2 | -
MAR03115 | FAD + stearoyl-CoA → (2E)-octadecenoyl-CoA + FADH2 | mitochondria | 1.3.8.7, 1.3.8.8, 1.3.8.9, 1.3.99.- | ACADVL or ACADL or ACADM or ACAD9 | -
MAR03116 | (2E)-octadecenoyl-CoA + H2O → 3-hydroxyoctadecanoyl-CoA | mitochondria | 4.2.1.17 | HADHA and EHHADH and ECHS1 | -
MAR03117 | 3-hydroxyoctadecanoyl-CoA + NAD+ → 3-oxooctadecanoyl-CoA + H+ + NADH | mitochondria | 1.1.1.35, 1.1.1.211 | HSD17B10 and HADHA and HADH | -
MAR03118 | 3-oxooctadecanoyl-CoA + CoA → acetyl-CoA + palmitoyl-CoA | mitochondria | 2.3.1.16, 1.1.1.211 | HADHA and HADHB and ACAA2 | -
MAR03121 | FAD + palmitoyl-CoA → (2E)-hexadecenoyl-CoA + FADH2 | mitochondria | 1.3.8.7, 1.3.8.8, 1.3.8.9, 1.3.99.- | ACADVL or ACADL or ACADM or ACAD9 | 13295225, 1540149 Closed in the default model.
MAR03122 | (2E)-hexadecenoyl-CoA + H2O → (S)-3-hydroxyhexadecanoyl-CoA | mitochondria | 4.2.1.17 | HADHA and EHHADH and ECHS1 | 8012501, 8188243, 1550553
MAR03123 | (S)-3-hydroxyhexadecanoyl-CoA + NAD+ → 3-oxopalmitoyl-CoA + H+ + NADH | mitochondria | 1.1.1.35, 1.1.1.211 | HSD17B10 and HADHA and HADH | 10231530, 10329704, 1550553, 1651711, 7150615, 8188243, 8687463, 9553139
MAR03125 | 3-oxopalmitoyl-CoA + CoA → acetyl-CoA + myristoyl-CoA | mitochondria | 2.3.1.16, 1.1.1.211 | HADHA and HADHB and ACAA2 | 10706581, 1121274, 1679347, 3194209, 6378901, 8241273
MAR03128 | FAD + myristoyl-CoA → (2E)-tetradecenoyl-CoA + FADH2 | mitochondria | 1.3.8.7, 1.3.8.8, 1.3.8.9, 1.3.99.- | ACADVL or ACADL or ACADM or ACAD9 | 13295225, 1540149 Closed in the default model.
MAR03129 | (2E)-tetradecenoyl-CoA + H2O → (S)-3-hydroxytetradecanoyl-CoA | mitochondria | 4.2.1.17 | HADHA and EHHADH and ECHS1 | 8012501, 8188243, 1550553
MAR03130 | (S)-3-hydroxytetradecanoyl-CoA + NAD+ → 3-oxotetradecanoyl-CoA + H+ + NADH | mitochondria | 1.1.1.35, 1.1.1.211 | HSD17B10 and HADHA and HADH | 10231530, 10329704, 1550553, 1651711, 7150615, 8188243, 8687463, 9553139, 1550553
MAR03132 | 3-oxotetradecanoyl-CoA + CoA → acetyl-CoA + lauroyl-CoA | mitochondria | 2.3.1.16, 1.1.1.211 | HADHA and HADHB and ACAA2 | 1121274, 1679347, 3194209, 6378901, 8241273, 1550553
MAR03135 | FAD + lauroyl-CoA → (2E)-dodecenoyl-CoA + FADH2 | mitochondria | 1.3.8.7, 1.3.8.8, 1.3.8.9, 1.3.99.- | ACADVL or ACADL or ACADM or ACAD9 | 13295225, 1540149 Closed in the default model.
MAR03136 | (2E)-dodecenoyl-CoA + H2O → (S)-3-hydroxydodecanoyl-CoA | mitochondria | 4.2.1.17 | HADHA and EHHADH and ECHS1 | 8012501, 8188243, 13295248
MAR03137 | (S)-3-hydroxydodecanoyl-CoA + NAD+ → 3-oxododecanoyl-CoA + H+ + NADH | mitochondria | 1.1.1.35, 1.1.1.211 | HSD17B10 and HADHA and HADH | 10231530, 10329704, 1550553, 1651711, 7150615, 8188243, 8687463, 9553139, 8687463
MAR03139 | 3-oxododecanoyl-CoA + CoA → acetyl-CoA + decanoyl-CoA | mitochondria | 2.3.1.16, 1.1.1.211 | HADHA and HADHB and ACAA2 | 1121274, 1679347, 3194209, 6378901, 8241273, 1550553
MAR03142 | decanoyl-CoA + FAD → (2E)-decenoyl-CoA + FADH2 | mitochondria | 1.3.8.7, 1.3.99.- | ACADM or ACAD9 | 13295225, 3597357 Closed in the default model.
MAR03143 | (2E)-decenoyl-CoA + H2O → (S)-hydroxydecanoyl-CoA | mitochondria | 4.2.1.17 | HADHA and EHHADH and ECHS1 | 8012501, 8188243, 13295248
MAR03144 | (S)-hydroxydecanoyl-CoA + NAD+ → 3-oxodecanoyl-CoA + H+ + NADH | mitochondria | 1.1.1.35, 1.1.1.211 | HSD17B10 and HADHA and HADH | 10231530, 10329704, 1550553, 1651711, 7150615, 8188243, 8687463, 9553139, 8687463
MAR03146 | 3-oxodecanoyl-CoA + CoA → acetyl-CoA + octanoyl-CoA | mitochondria | 2.3.1.16, 1.1.1.211 | HADHA and HADHB and ACAA2 | 1121274, 1679347, 3194209, 6378901, 8241273, 1550553
MAR03149 | FAD + octanoyl-CoA → (2E)-octenoyl-CoA + FADH2 | mitochondria | 1.3.8.7, 1.3.99.- | ACADM or ACAD9 | 13295225, 3597357 Closed in the default model.
MAR03150 | (2E)-octenoyl-CoA + H2O → (S)-hydroxyoctanoyl-CoA | mitochondria | 4.2.1.17 | HADHA and EHHADH and ECHS1 | 8012501, 8188243, 13295248
MAR03151 | (S)-hydroxyoctanoyl-CoA + NAD+ → 3-oxooctanoyl-CoA + H+ + NADH | mitochondria | 1.1.1.35, 1.1.1.211 | HSD17B10 and HADHA and HADH | 10231530, 10329704, 1550553, 1651711, 7150615, 8188243, 8687463, 9553139, 8687463
MAR03153 | 3-oxooctanoyl-CoA + CoA → acetyl-CoA + hexanoyl-CoA | mitochondria | 2.3.1.16, 1.1.1.211 | HADHA and HADHB and ACAA2 | 1121274, 1679347, 3194209, 6378901, 8241273, 1550553
MAR03156 | FAD + hexanoyl-CoA → (2E)-hexenoyl-CoA + FADH2 | mitochondria | 1.3.8.5 | ACADSB | 13295225, 3597357 Closed in the default model.
MAR03157 | (2E)-hexenoyl-CoA + H2O → (S)-hydroxyhexanoyl-CoA | mitochondria | 4.2.1.17 | HADHA and EHHADH and ECHS1 | 8012501, 8188243, 13295248
MAR03158 | (S)-hydroxyhexanoyl-CoA + NAD+ → 3-oxohexanoyl-CoA + H+ + NADH | mitochondria | 1.1.1.35, 1.1.1.211 | HSD17B10 and HADHA and HADH | 10231530, 10329704, 1550553, 1651711, 7150615, 8188243, 8687463, 9553139, 8687463
MAR03160 | 3-oxohexanoyl-CoA + CoA → acetyl-CoA + butyryl-CoA | mitochondria | 2.3.1.16, 1.1.1.211 | HADHA and HADHB and ACAA2 | 10806397, 1121274, 1679347, 1735445, 1979337, 2048733, 3194209, 6378901, 8241273, 1550553
MAR03398 | (9E)-tetradecenoyl-CoA + 6 CoA + 5 FAD + 6 H2O + 6 NAD+ → 7 acetyl-CoA + 5 FADH2 + 6 H+ + 6 NADH | mitochondria | 4.2.1.17, 1.1.1.35, 1.1.1.211, 1.3.8.7, 1.3.8.8, 1.3.8.9, 2.3.1.16 | ACAA1 or HSD17B10 or ACADVL or HADHA or ACADL or ACADM or ECHS1 or HADHB or HADH or ACAA2 or ACAD9 | - Closed in the default model.
MAR03406 | (13Z)-octadecenoyl-CoA + 8 CoA + 7 FAD + 8 H2O + 8 NAD+ → 9 acetyl-CoA + 7 FADH2 + 8 H+ + 8 NADH | mitochondria | 4.2.1.17, 1.1.1.35, 1.1.1.211, 1.3.8.7, 1.3.8.8, 1.3.8.9, 2.3.1.16 | ACAA1 or HSD17B10 or ACADVL or HADHA or ACADL or ACADM or ECHS1 or HADHB or HADH or ACAA2 or ACAD9 | - Closed in the default model.
MAR03407 | (9E)-octadecenoyl-CoA + 8 CoA + 7 FAD + 8 H2O + 8 NAD+ → 9 acetyl-CoA + 7 FADH2 + 8 H+ + 8 NADH | mitochondria | 4.2.1.17, 1.1.1.35, 1.1.1.211, 1.3.8.7, 1.3.8.8, 1.3.8.9, 2.3.1.16 | ACAA1 or HSD17B10 or ACADVL or HADHA or ACADL or ACADM or ECHS1 or HADHB or HADH or ACAA2 or ACAD9 | - Closed in the default model.
MAR03408 | (7Z)-octadecenoyl-CoA + 8 CoA + 7 FAD + 8 H2O + 8 NAD+ → 9 acetyl-CoA + 7 FADH2 + 8 H+ + 8 NADH | mitochondria | 4.2.1.17, 1.1.1.35, 1.1.1.211, 1.3.8.7, 1.3.8.8, 1.3.8.9, 2.3.1.16 | ACAA1 or HSD17B10 or ACADVL or HADHA or ACADL or ACADM or ECHS1 or HADHB or HADH or ACAA2 or ACAD9 | - Closed in the default model.
MAR03409 | (6Z,9Z)-octadecadienoyl-CoA + 8 CoA + 6 FAD + 8 H2O + 8 NAD+ → 9 acetyl-CoA + 6 FADH2 + 8 H+ + 8 NADH | mitochondria | 4.2.1.17, 1.1.1.35, 1.1.1.211, 1.3.8.7, 1.3.8.8, 1.3.8.9, 2.3.1.16 | ACAA1 or HSD17B10 or ACADVL or HADHA or ACADL or ACADM or ECHS1 or HADHB or HADH or ACAA2 or ACAD9 | - Closed in the default model.
MAR03411 | 9-eicosenoyl-CoA + 9 CoA + 8 FAD + 9 H2O + 9 NAD+ → 10 acetyl-CoA + 8 FADH2 + 9 H+ + 9 NADH | mitochondria | 4.2.1.17, 1.1.1.35, 1.1.1.211, 1.3.8.7, 1.3.8.8, 1.3.8.9, 2.3.1.16 | ACAA1 or HSD17B10 or ACADVL or HADHA or ACADL or ACADM or ECHS1 or HADHB or HADH or ACAA2 or ACAD9 | - Closed in the default model.
MAR03413 | (8Z,11Z)-eicosadienoyl-CoA + 9 CoA + 7 FAD + 9 H2O + 9 NAD+ → 10 acetyl-CoA + 7 FADH2 + 9 H+ + 9 NADH | mitochondria | 4.2.1.17, 1.1.1.35, 1.1.1.211, 1.3.8.7, 1.3.8.8, 1.3.8.9, 2.3.1.16 | ACAA1 or HSD17B10 or ACADVL or HADHA or ACADL or ACADM or ECHS1 or HADHB or HADH or ACAA2 or ACAD9 | -
MAR03414 | (5Z,8Z,11Z)-eicosatrienoyl-CoA + 9 CoA + 6 FAD + 9 H2O + 9 NAD+ → 10 acetyl-CoA + 6 FADH2 + 9 H+ + 9 NADH | mitochondria | 4.2.1.17, 1.1.1.35, 1.1.1.211, 1.3.8.7, 1.3.8.8, 1.3.8.9, 2.3.1.16 | ACAA1 or HSD17B10 or ACADVL or HADHA or ACADL or ACADM or ECHS1 or HADHB or HADH or ACAA2 or ACAD9 | - Closed in the default model.
MAR03416 | (11Z)-docosenoyl-CoA + 10 CoA + 9 FAD + 10 H2O + 10 NAD+ → 11 acetyl-CoA + 9 FADH2 + 10 H+ + 10 NADH | mitochondria | 4.2.1.17, 1.1.1.35, 1.1.1.211, 1.3.8.7, 1.3.8.8, 1.3.8.9, 2.3.1.16 | ACAA1 or HSD17B10 or ACADVL or HADHA or ACADL or ACADM or ECHS1 or HADHB or HADH or ACAA2 or ACAD9 | -
MAR03421 | (7Z,10Z,13Z,16Z)-docosatetraenoyl-CoA + 10 CoA + 6 FAD + 10 H2O + 10 NAD+ → 11 acetyl-CoA + 6 FADH2 + 10 H+ + 10 NADH | mitochondria | 4.2.1.17, 1.1.1.35, 1.1.1.211, 1.3.8.7, 1.3.8.8, 1.3.8.9, 2.3.1.16 | ACAA1 or HSD17B10 or ACADVL or HADHA or ACADL or ACADM or ECHS1 or HADHB or HADH or ACAA2 or ACAD9 | - Closed in the default model.
MAR03422 | (4Z,7Z,10Z,13Z,16Z)-docosapentaenoyl-CoA + 10 CoA + 5 FAD + 10 H2O + 10 NAD+ → 11 acetyl-CoA + 5 FADH2 + 10 H+ + 10 NADH | mitochondria | 4.2.1.17, 1.1.1.35, 1.1.1.211, 1.3.8.7, 1.3.8.8, 1.3.8.9, 2.3.1.16 | ACAA1 or HSD17B10 or ACADVL or HADHA or ACADL or ACADM or ECHS1 or HADHB or HADH or ACAA2 or ACAD9 | - Closed in the default model.
MAR03423 | (11Z,14Z)-eicosadienoyl-CoA + 9 CoA + 7 FAD + 9 H2O + 9 NAD+ → 10 acetyl-CoA + 7 FADH2 + 9 H+ + 9 NADH | mitochondria | 4.2.1.17, 1.1.1.35, 1.1.1.211, 1.3.8.7, 1.3.8.8, 1.3.8.9, 2.3.1.16 | ACAA1 or HSD17B10 or ACADVL or HADHA or ACADL or ACADM or ECHS1 or HADHB or HADH or ACAA2 or ACAD9 | - Closed in the default model.
MAR03424 | (13Z,16Z)-docosadienoyl-CoA + 10 CoA + 8 FAD + 10 H2O + 10 NAD+ → 11 acetyl-CoA + 8 FADH2 + 10 H+ + 10 NADH | mitochondria | 4.2.1.17, 1.1.1.35, 1.1.1.211, 1.3.8.7, 1.3.8.8, 1.3.8.9, 2.3.1.16 | ACAA1 or HSD17B10 or ACADVL or HADHA or ACADL or ACADM or ECHS1 or HADHB or HADH or ACAA2 or ACAD9 | -
MAR03425 | 10,13,16-docosatrienoyl-CoA + 10 CoA + 7 FAD + 10 H2O + 10 NAD+ → 11 acetyl-CoA + 7 FADH2 + 10 H+ + 10 NADH | mitochondria | 4.2.1.17, 1.1.1.35, 1.1.1.211, 1.3.8.7, 1.3.8.8, 1.3.8.9, 2.3.1.16 | ACAA1 or HSD17B10 or ACADVL or HADHA or ACADL or ACADM or ECHS1 or HADHB or HADH or ACAA2 or ACAD9 | -
MAR03426 | 8 CoA + 5 FAD + 8 H2O + linolenoyl-CoA + 8 NAD+ → 9 acetyl-CoA + 5 FADH2 + 8 H+ + 8 NADH | mitochondria | 4.2.1.17, 1.1.1.35, 1.1.1.211, 1.3.8.7, 1.3.8.8, 1.3.8.9, 2.3.1.16 | ACAA1 or HSD17B10 or ACADVL or HADHA or ACADL or ACADM or ECHS1 or HADHB or HADH or ACAA2 or ACAD9 | - Closed in the default model.
MAR09719 | (6Z,9Z,12Z,15Z)-octadecatetraenoyl-CoA + 8 CoA + 4 FAD + 8 H2O + 8 NAD+ → 9 acetyl-CoA + 4 FADH2 + 8 H+ + 8 NADH | mitochondria | 4.2.1.17, 1.1.1.35, 1.1.1.211, 1.3.8.7, 1.3.8.8, 1.3.8.9, 2.3.1.16 | ACAA1 or HSD17B10 or ACADVL or HADHA or ACADL or ACADM or ECHS1 or HADHB or HADH or ACAA2 or ACAD9 | - Closed in the default model.
MAR03427 | (8Z,11Z,14Z,17Z)-eicosatetraenoyl-CoA + 9 CoA + 5 FAD + 9 H2O + 9 NAD+ → 10 acetyl-CoA + 5 FADH2 + 9 H+ + 9 NADH | mitochondria | 4.2.1.17, 1.1.1.35, 1.1.1.211, 1.3.8.7, 1.3.8.8, 1.3.8.9, 2.3.1.16 | ACAA1 or HSD17B10 or ACADVL or HADHA or ACADL or ACADM or ECHS1 or HADHB or HADH or ACAA2 or ACAD9 | - Closed in the default model.
MAR03428 | (5Z,8Z,11Z,14Z,17Z)-eicosapentaenoyl-CoA + 9 CoA + 4 FAD + 9 H2O + 9 NAD+ → 10 acetyl-CoA + 4 FADH2 + 9 H+ + 9 NADH | mitochondria | 4.2.1.17, 1.1.1.35, 1.1.1.211, 1.3.8.7, 1.3.8.8, 1.3.8.9, 2.3.1.16 | ACAA1 or HSD17B10 or ACADVL or HADHA or ACADL or ACADM or ECHS1 or HADHB or HADH or ACAA2 or ACAD9 | - Closed in the default model.
MAR03429 | (7Z,10Z,13Z,16Z,19Z)-docosapentaenoyl-CoA + 10 CoA + 5 FAD + 10 H2O + 10 NAD+ → 11 acetyl-CoA + 5 FADH2 + 10 H+ + 10 NADH | mitochondria | 4.2.1.17, 1.1.1.35, 1.1.1.211, 1.3.8.7, 1.3.8.8, 1.3.8.9, 2.3.1.16 | ACAA1 or HSD17B10 or ACADVL or HADHA or ACADL or ACADM or ECHS1 or HADHB or HADH or ACAA2 or ACAD9 | - Closed in the default model.
MAR03430 | (4Z,7Z,10Z,13Z,16Z,19Z)-docosahexaenoyl-CoA + 10 CoA + 4 FAD + 10 H2O + 10 NAD+ → 11 acetyl-CoA + 4 FADH2 + 10 H+ + 10 NADH | mitochondria | 4.2.1.17, 1.1.1.35, 1.1.1.211, 1.3.8.7, 1.3.8.8, 1.3.8.9, 2.3.1.16 | ACAA1 or HSD17B10 or ACADVL or HADHA or ACADL or ACADM or ECHS1 or HADHB or HADH or ACAA2 or ACAD9 | - Closed in the default model.
MAR03431 | (11Z,14Z,17Z)-eicosatrienoyl-CoA + 9 CoA + 6 FAD + 9 H2O + 9 NAD+ → 10 acetyl-CoA + 6 FADH2 + 9 H+ + 9 NADH | mitochondria | 4.2.1.17, 1.1.1.35, 1.1.1.211, 1.3.8.7, 1.3.8.8, 1.3.8.9, 2.3.1.16 | ACAA1 or HSD17B10 or ACADVL or HADHA or ACADL or ACADM or ECHS1 or HADHB or HADH or ACAA2 or ACAD9 | - Closed in the default model.
MAR03432 | 13,16,19-docosatrienoyl-CoA + 10 CoA + 7 FAD + 10 H2O + 10 NAD+ → 11 acetyl-CoA + 7 FADH2 + 10 H+ + 10 NADH | mitochondria | 4.2.1.17, 1.1.1.35, 1.1.1.211, 1.3.8.7, 1.3.8.8, 1.3.8.9, 2.3.1.16 | ACAA1 or HSD17B10 or ACADVL or HADHA or ACADL or ACADM or ECHS1 or HADHB or HADH or ACAA2 or ACAD9 | - Closed in the default model.
MAR03433 | 10,13,16,19-docosatetraenoyl-CoA + 10 CoA + 6 FAD + 10 H2O + 10 NAD+ → 11 acetyl-CoA + 6 FADH2 + 10 H+ + 10 NADH | mitochondria | 4.2.1.17, 1.1.1.35, 1.1.1.211, 1.3.8.7, 1.3.8.8, 1.3.8.9, 2.3.1.16 | ACAA1 or HSD17B10 or ACADVL or HADHA or ACADL or ACADM or ECHS1 or HADHB or HADH or ACAA2 or ACAD9 | - Closed in the default model.